Exchange and demand reactions in Atopobium minutum DSM 20586
Subsystem of EMBL GEMs Atopobium minutum DSM 20586, a genome-scale metabolic model of Atopobium minutum DSM 20586. It holds 107 reactions.

Boundary reactions, extracellular space, both ways: (R)-Propane-1,2-diol; (S)-Propane-1,2-diol; D-Glucose; H2O; Meso-2,6-Diaminoheptanedioate; H+; 2 Hydroxymethyl phenol; L-Leucine; 3-Oxoadipate; L-alanine-D-glutamate-meso-2,6-diaminoheptanedioate; Chloride; L-alanine-D-glutamate-meso-2,6-diaminoheptanedioate-D-alanine; 5-Methylthio-D-ribose; 6-Phospho-D-gluconate; Acetaldehyde; N-Acetyl-D-mannosamine; Phosphate; Riboflavin; Adenosine; Ammonium; Adenine; 2-Oxoglutarate; L-Malate; L-Asparagine; D-Alanine; L-Glutamine; L-Serine; L-Threonine; L-Arginine; Cys-Gly; Maltose; N-Acetyl-D-glucosamine(anhydrous)N-Acetylmuramic acid; Fe3+; Arbutin; L-Lysine; Ornithine; L-Ascorbate; Potassium; L-Proline; Cellobiose; Methanol; Alpha Methyl D glucoside; Beta Methylglucoside; Benzoate; Calcium; Choline sulfate; Magnesium; Mn2+; Co2+; Zinc; CO2; Cytosine; Cu2+; O2; L-Cystathionine; L-Glutamate; D-Lactate; Deoxyribose; Ethanolamine; Fe2+; Folate; D-Fructose; Reduced glutathione; Glycine betaine; Oxidized glutathione; Hydrogen peroxide; Guanine; Hydrogen sulfide; L-Histidine; 4-Hydroxyphenylacetate; Hydroquinone; Hypoxanthine; Indole 3 acetaldehyde; L-Isoleucine; L-Lactate; D-Mannose; Two linked disacharide pentapeptide murein units (uncrosslinked, middle of chain); Two disacharide linked murein units, pentapeptide crosslinked tetrapeptide (A2pm->D-ala) (middle of chain); Three disacharide linked murein units (pentapeptide crosslinked tetrapeptide (A2pm->D-ala) tetrapeptide corsslinked tetrapeptide (A2pm->D-ala)) (middle of chain); Two disacharide linked murein units, tetrapeptide corsslinked tetrapeptide (A2pm->D-ala) (middle of chain); Three disacharide linked murein units (tetrapeptide crosslinked tetrapeptide (A2pm->D-ala) & tetrapeptide corsslinked tetrapeptide (A2pm->D-ala)) (middle of chain); Two linked disacharide pentapeptide and tetrapeptide murein units (uncrosslinked, middle of chain); Two linked disacharide tetrapeptide murein units (uncrosslinked, middle of chain); Two linked disacharide tetrapeptide and tripeptide murein units (uncrosslinked, middle of chain); Two linked disacharide pentapeptide and tripeptide murein units (uncrosslinked, middle of chain); L-Methionine; L methionine R oxide; Nicotinamide; Nitrite; Nitrate; Undecaprenyl diphosphate galactose-rhamnose-mannose-abequose-acetyl; Phthiocerol dimycocerosate A (Mtb); (R)-Pantothenate; O-Phospho-L-serine; Putrescine; Pyridoxamine; Pyruvate; L-Valine; Spermidine; D-Ribose; Salicin; Sulfur; Xanthine; Xanthosine.
Boundary reactions, cytosol, leaves the system: 4-Hydroxy-benzyl alcohol; 5'-deoxyribose; (2R,4S)-2-methyl-2,3,3,4-tetrahydroxytetrahydrofuran.